AGORA2 Enterococcus faecium E2039: Vitamin B6 metabolism
Organism: Enterococcus faecium E2039
4 reactions and 5 genes.

1. Erythrose 4-phosphate dehydrogenase (E4PD), EC 1.2.1.72
   D-Erythrose 4-phosphate + H2O + NAD+ ⇌ 4-Phospho-D-erythronate + 2 H+ + NADH  (cytosol)
   Genes: 1138917.3.1517.peg or 1138917.3.653.peg
   MetaNetX MNXR1822

2. Erythronate 4-phosphate (4per) dehydrogenase (PERD), EC 1.1.1.290
   4-Phospho-D-erythronate + NAD+ ⇌ H+ + NADH + 2-Oxo-3-hydroxy-4-phosphobutanoate  (cytosol)
   Genes: 1138917.3.2030_4.peg or 1138917.3.2234_4.peg
   MetaNetX MNXR4160

3. Pyridoxine biosynthesis glutamine amidotransferase (PLPS), EC 2.4.2.-
   Glyceraldehyde 3-phosphate + L-glutamine + D-ribulose 5-phosphate(2-) → L-glutamate + 3 H2O + H+ + phosphate + Pyridoxal 5-phosphate  (cytosol)
   MetaNetX MNXR79873

4. Pyridoxal Kinase (PYDXK), EC 2.7.1.35
   ATP + Pyridoxal → ADP + H+ + Pyridoxal 5-phosphate  (cytosol)
   Genes: 1138917.3.550_12.peg
   Rhea 10227; KEGG R00174; MetaNetX MNXR103361

Genes: 1138917.3.1517.peg, 1138917.3.653.peg, 1138917.3.2030_4.peg, 1138917.3.2234_4.peg, 1138917.3.550_12.peg